One subsystem of Path2Models BMID000000141983, a genome-scale metabolic model of Shewanella sp. (strain MR-7): 1 reaction and 1 gene.
The model assigns no subsystems; reactions are grouped by the KEGG pathway of their KEGG reaction, so a group may be only a fragment of its pathway. Arrows are two-way because the pipeline did not curate directions.

1. Phosphatidylcholine 2-acylhydrolase, EC 3.1.1.4
   linoleate + 1-acylglycerophosphocholine <-> a 1,2-diacyl-sn-glycero-3-phosphocholine + H2O  (intracellular)
   Genes: Shewmr7_0898

Subsystem: Linoleic acid metabolism